MAGs_co_1366 (ParkinsonLab/ChickenGIT_modeling): gondoate biosynthesis (anaerobic)
Organism: an organism or community that the file does not name
57 reactions and 5 genes.

reaction | equation | compartment | EC | gene rule | PMID
rxn05324_c0: Dodecanoyl-[acyl-carrier protein]:malonyl-CoA C-acyltransferase(decarboxylating, oxoacyl- and enoyl-reducing) | H+ + NADH + (2E)-Dodecenoyl-[acp] → NAD + Dodecanoyl-ACP | cytosol | 1.3.1.9 | MAGs_co_1366_fna16_6722_5946 or MAGs_co_1366_fna35_3781_4725 | -
rxn05345_c0: dodecanoyl-[acyl-carrier-protein]:malonyl-[acyl-carrier-protein] C-acyltransferase (decarboxylating) | H+ + Dodecanoyl-ACP + Malonyl-acyl-carrierprotein- → CO2 + 3-oxotetradecanoyl-acp + ACP | cytosol | 2.3.1.179, 2.3.1.41 | MAGs_co_1366_fna267_298_1083 or MAGs_co_1366_fna34_4678_5937 or MAGs_co_1366_fna35_3781_4725 | -
rxn05342_c0: (3R)-3-Hydroxytetradecanoyl-[acyl-carrier-protein]:NADP+ oxidoreductase | NADP + HMA ⇌ H+ + NADPH + 3-oxotetradecanoyl-acp | cytosol | 1.1.1.100 | MAGs_co_1366_fna35_3781_4725 or MAGs_co_1366_fna35_4748_5482 | -
rxn05329_c0: (3R)-3-Hydroxybutanoyl-[acyl-carrier-protein] hydro-lyase | (R)-3-Hydroxybutanoyl-[acyl-carrier protein] → H2O + But-2-enoyl-[acyl-carrier protein] | cytosol | 4.2.1.59, 4.2.1.58, 4.2.1.60, 4.2.1.61 | - | -
rxn05322_c0: Butyryl-[acyl-carrier protein]:malonyl-CoA C-acyltransferase(decarboxylating, oxoacyl- and enoyl-reducing) | H+ + NADH + But-2-enoyl-[acyl-carrier protein] → NAD + Butyryl-ACP | cytosol | 1.3.1.9 | MAGs_co_1366_fna16_6722_5946 or MAGs_co_1366_fna35_3781_4725 | -
rxn05346_c0: butyryl-[acyl-carrier protein]:malonyl-[acyl-carrier-protein] C-acyltransferase (decarboxylating) | H+ + Butyryl-ACP + Malonyl-acyl-carrierprotein- → CO2 + 3-Oxohexanoyl-[acp] + ACP | cytosol | 2.3.1.179, 2.3.1.41 | MAGs_co_1366_fna267_298_1083 or MAGs_co_1366_fna34_4678_5937 or MAGs_co_1366_fna35_3781_4725 | -
rxn05337_c0: (3R)-3-Hydroxyhexanoyl-[acyl-carrier-protein]:NADP+ oxidoreductase | NADP + D-3-Hydroxyhexanoyl-[acp] ⇌ H+ + NADPH + 3-Oxohexanoyl-[acp] | cytosol | 1.1.1.100 | MAGs_co_1366_fna35_3781_4725 or MAGs_co_1366_fna35_4748_5482 | -
rxn07981_c0: 3-hydroxyacyl-[acyl-carrier-protein] dehydratase (n-C4:0) | (R)-3-Hydroxyacyl-[acyl-carrier protein] ⇌ H2O + But-2-enoyl-[acyl-carrier protein] | cytosol | 4.2.1.59, 4.2.1.58, 4.2.1.60, 4.2.1.61 | - | -
rxn05330_c0: (3R)-3-Hydroxybutanoyl-[acyl-carrier-protein] hydro-lyase | D-3-Hydroxyhexanoyl-[acp] ⇌ H2O + (2E)-Hexenoyl-[acp] | cytosol | 2.3.1.85, 2.3.1.86 | MAGs_co_1366_fna35_3781_4725 | -
rxn05326_c0: Hexanoyl-[acyl-carrier protein]:malonyl-CoA C-acyltransferase(decarboxylating, oxoacyl- and enoyl-reducing) | H+ + NADH + (2E)-Hexenoyl-[acp] → NAD + Hexanoyl-ACP | cytosol | 1.3.1.9 | MAGs_co_1366_fna16_6722_5946 or MAGs_co_1366_fna35_3781_4725 | -
rxn05350_c0: hexanoyl-[acyl-carrier protein]:malonyl-[acyl-carrier-protein] C-acyltransferase (decarboxylating) | H+ + Hexanoyl-ACP + Malonyl-acyl-carrierprotein- → CO2 + 3-oxooctanoyl-acp + ACP | cytosol | 2.3.1.179, 2.3.1.41 | MAGs_co_1366_fna267_298_1083 or MAGs_co_1366_fna34_4678_5937 or MAGs_co_1366_fna35_3781_4725 | -
rxn05341_c0: (3R)-3-Hydroxyoctanoyl-[acyl-carrier-protein]:NADP+ oxidoreductase | NADP + (R)-3-Hydroxyoctanoyl-[acyl-carrier protein] ⇌ H+ + NADPH + 3-oxooctanoyl-acp | cytosol | 1.1.1.100 | MAGs_co_1366_fna35_3781_4725 or MAGs_co_1366_fna35_4748_5482 | -
rxn05332_c0: (3R)-3-Hydroxypalmitoyl-[acyl-carrier-protein] hydro-lyase | R-3-hydroxypalmitoyl-acyl-carrierprotein- ⇌ H2O + (2E)-Hexadecenoyl-[acp] | cytosol | 2.3.1.85, 2.3.1.86 | MAGs_co_1366_fna35_3781_4725 | -
rxn05328_c0: Hexadecanoyl-[acyl-carrier protein]:malonyl-CoA C-acyltransferase(decarboxylating, oxoacyl- and enoyl-reducing) | H+ + NADH + (2E)-Hexadecenoyl-[acp] → NAD + hexadecanoyl-acp | cytosol | 1.3.1.9 | MAGs_co_1366_fna16_6722_5946 or MAGs_co_1366_fna35_3781_4725 | -
rxn08392_c0: trans hexadecenoyl-[acp] reductase | H+ + NADH + (2E)-Hexadecenoyl-[acp] → NAD + Palmitoyl-ACP | cytosol | 1.3.1.9 | MAGs_co_1366_fna16_6722_5946 | -
rxn08001_c0: 3-oxoacyl-[acyl-carrier-protein] synthase (n-C18:0) | H+ + Malonyl-acyl-carrierprotein- + Palmitoyl-ACP → CO2 + ACP + 3-Oxooctadecanoyl-[acyl-carrier protein] | cytosol | 2.3.1.179, 2.3.1.41 | MAGs_co_1366_fna34_4678_5937 | -
rxn07992_c0: 3-oxoacyl-[acyl-carrier-protein] reductase (n-C18:0) | H+ + NADPH + 3-Oxooctadecanoyl-[acyl-carrier protein] ⇌ NADP + R-3-Hydroxyoctadecanoyl-acyl-carrierprotein- | cytosol | 1.1.1.100 | MAGs_co_1366_fna35_4748_5482 | -
rxn07979_c0: 3-hydroxyacyl-[acyl-carrier-protein] dehydratase (n-C18:0) | R-3-Hydroxyoctadecanoyl-acyl-carrierprotein- → H2O + trans-octadec-2-enoyl-[acyl-carrier protein] | cytosol | 4.2.1.59, 4.2.1.58, 4.2.1.60, 4.2.1.61 | - | -
rxn05334_c0: (3R)-3-Hydroxybutanoyl-[acyl-carrier-protein] hydro-lyase | (R)-3-Hydroxyoctanoyl-[acyl-carrier protein] → H2O + (2E)-Octenoyl-[acp] | cytosol | 2.3.1.85, 2.3.1.86 | MAGs_co_1366_fna35_3781_4725 | -
rxn05325_c0: Octanoyl-[acyl-carrier protein]:malonyl-CoA C-acyltransferase(decarboxylating, oxoacyl- and enoyl-reducing) | H+ + NADH + (2E)-Octenoyl-[acp] → NAD + Octanoyl-ACP | cytosol | 1.3.1.9 | MAGs_co_1366_fna16_6722_5946 or MAGs_co_1366_fna35_3781_4725 | -
rxn05343_c0: Octanoyl-[acyl-carrier protein]:malonyl-[acyl-carrier-protein] C-acyltransferase (decarboxylating) | H+ + Octanoyl-ACP + Malonyl-acyl-carrierprotein- → CO2 + 3-oxodecanoyl-acp + ACP | cytosol | 2.3.1.179, 2.3.1.41 | MAGs_co_1366_fna267_298_1083 or MAGs_co_1366_fna34_4678_5937 or MAGs_co_1366_fna35_3781_4725 | -
rxn05338_c0: (3R)-3-Hydroxydecanoyl-[acyl-carrier-protein]:NADP+ oxidoreductase | H+ + NADPH + 3-oxodecanoyl-acp → NADP + (R)-3-Hydroxydecanoyl-[acyl-carrier protein] | cytosol | 1.1.1.100 | MAGs_co_1366_fna35_3781_4725 or MAGs_co_1366_fna35_4748_5482 | -
rxn05333_c0: (3R)-3-Hydroxybutanoyl-[acyl-carrier-protein] hydro-lyase | (R)-3-Hydroxydecanoyl-[acyl-carrier protein] ⇌ H2O + (2E)-Decenoyl-[acp] | cytosol | 2.3.1.85, 2.3.1.86 | MAGs_co_1366_fna35_3781_4725 | -
rxn05327_c0: Decanoyl-[acyl-carrier protein]:malonyl-CoA C-acyltransferase(decarboxylating, oxoacyl- and enoyl-reducing) | H+ + NADH + (2E)-Decenoyl-[acp] → NAD + Decanoyl-ACP | cytosol | 1.3.1.9 | MAGs_co_1366_fna16_6722_5946 or MAGs_co_1366_fna35_3781_4725 | -
rxn05348_c0: Decanoyl-[acyl-carrier protein]:malonyl-[acyl-carrier-protein] C-acyltransferase (decarboxylating) | H+ + Decanoyl-ACP + Malonyl-acyl-carrierprotein- → CO2 + 3-oxododecanoyl-acp + ACP | cytosol | 2.3.1.179, 2.3.1.41 | MAGs_co_1366_fna267_298_1083 or MAGs_co_1366_fna34_4678_5937 or MAGs_co_1366_fna35_3781_4725 | -
rxn05340_c0: (3R)-3-Hydroxydodecanoyl-[acyl-carrier-protein]:NADP+ oxidoreductase | NADP + D-3-Hydroxydodecanoyl-[acp] ⇌ H+ + NADPH + 3-oxododecanoyl-acp | cytosol | 1.1.1.100 | MAGs_co_1366_fna35_3781_4725 or MAGs_co_1366_fna35_4748_5482 | -
rxn05335_c0: (3R)-3-Hydroxypalmitoyl-[acyl-carrier-protein] hydro-lyase | HMA ⇌ H2O + (2E)-Tetradecenoyl-[acp] | cytosol | 2.3.1.85, 2.3.1.86 | MAGs_co_1366_fna35_3781_4725 | -
rxn05323_c0: Tetradecanoyl-[acyl-carrier protein]:malonyl-CoA C-acyltransferase(decarboxylating, oxoacyl- and enoyl-reducing) | H+ + NADH + (2E)-Tetradecenoyl-[acp] → NAD + Myristoyl-ACP | cytosol | 1.3.1.9 | MAGs_co_1366_fna16_6722_5946 or MAGs_co_1366_fna35_3781_4725 | -
rxn05344_c0: Tetradecanoyl-[acyl-carrier protein]:malonyl-[acyl-carrier-protein] C-acyltransferase (decarboxylating) | H+ + Myristoyl-ACP + Malonyl-acyl-carrierprotein- → CO2 + 3-oxohexadecanoyl-acp + ACP | cytosol | 2.3.1.179, 2.3.1.41 | MAGs_co_1366_fna267_298_1083 or MAGs_co_1366_fna34_4678_5937 or MAGs_co_1366_fna35_3781_4725 | -
rxn05336_c0: (3R)-3-Hydroxypalmitoyl-[acyl-carrier-protein]:NADP+ oxidoreductase | NADP + R-3-hydroxypalmitoyl-acyl-carrierprotein- ⇌ H+ + NADPH + 3-oxohexadecanoyl-acp | cytosol | 1.1.1.100 | MAGs_co_1366_fna35_3781_4725 or MAGs_co_1366_fna35_4748_5482 | -
rxn05339_c0: (3R)-3-Hydroxybutanoyl-[acyl-carrier protein]:NADP+ oxidoreductase | NADP + (R)-3-Hydroxybutanoyl-[acyl-carrier protein] ⇌ H+ + NADPH + Acetoacetyl-ACP | cytosol | 1.1.1.100 | MAGs_co_1366_fna35_3781_4725 or MAGs_co_1366_fna35_4748_5482 | -
rxn05994_c0: acyl-[acyl-carrier-protein]:NAD+ oxidoreductase | H+ + NADH + trans-2,3-Dehydroacyl-[acyl-carrier protein] → NAD + Acyl-[acyl-carrier protein] | cytosol | 1.3.1.9 | MAGs_co_1366_fna16_6722_5946 | -
rxn06698_c0: (3R)-3-Hydroxypalmitoyl-[acyl-carrier protein] hydro-lyase | R-3-hydroxypalmitoyl-acyl-carrierprotein- ⇌ H2O + 2-Hexadecenoyl-[acyl-carrier protein] | cytosol | 4.2.1.59, 4.2.1.58, 4.2.1.60, 4.2.1.61 | - | -
rxn07579_c0: rxn07579 | H+ + NADH + (2E)-Octadecenoyl-[acp] → NAD + Stearoyl-[acyl-carrier protein] | cytosol | 1.3.1.9 | MAGs_co_1366_fna16_6722_5946 | -
rxn07997_c0: 3-oxoacyl-[acyl-carrier-protein] synthase (n-C12:1) | H+ + Malonyl-acyl-carrierprotein- + cis-dec-3-enoyl-[acyl-carrier protein] → CO2 + ACP + 3-oxo-cis-dodec-5-enoyl-[acyl-carrier protein] | cytosol | 2.3.1.179, 2.3.1.41 | MAGs_co_1366_fna34_4678_5937 | -
rxn07987_c0: 3-oxoacyl-[acyl-carrier-protein] reductase (n-C12:1) | H+ + NADPH + 3-oxo-cis-dodec-5-enoyl-[acyl-carrier protein] ⇌ NADP + (R)-3-hydroxy-cis-dodec-5-enoyl-[acyl-carrier protein] | cytosol | 1.1.1.100 | MAGs_co_1366_fna35_4748_5482 | -
rxn07976_c0: 3-hydroxyacyl-[acyl-carrier-protein] dehydratase (n-C12:1) | (R)-3-hydroxy-cis-dodec-5-enoyl-[acyl-carrier protein] → H2O + trans-3-cis-5-dodecenoyl-[acyl-carrier protein] | cytosol | 4.2.1.59, 4.2.1.58, 4.2.1.60, 4.2.1.61 | - | -
rxn08386_c0: enoyl-[acyl-carrier-protein] reductase (NADH) (n-C12:1) | H+ + NADH + trans-3-cis-5-dodecenoyl-[acyl-carrier protein] ⇌ NAD + cis-dodec-5-enoyl-[acyl-carrier protein] | cytosol | 1.3.1.9 | MAGs_co_1366_fna16_6722_5946 | -
rxn07998_c0: 3-oxoacyl-[acyl-carrier-protein] synthase (n-C14:1) | H+ + Malonyl-acyl-carrierprotein- + cis-dodec-5-enoyl-[acyl-carrier protein] → CO2 + ACP + 3-oxo-cis-myristol-7-eoyl-[acyl-carrier protein] | cytosol | 2.3.1.179, 2.3.1.41 | MAGs_co_1366_fna34_4678_5937 | -
rxn07989_c0: 3-oxoacyl-[acyl-carrier-protein] reductase (n-C14:1) | H+ + NADPH + 3-oxo-cis-myristol-7-eoyl-[acyl-carrier protein] ⇌ NADP + (R)-3-hydroxy-cis-myristol-7-eoyl-[acyl-carrier protein] | cytosol | 1.1.1.100 | MAGs_co_1366_fna35_4748_5482 | -
rxn07977_c0: 3-hydroxyacyl-[acyl-carrier-protein] dehydratase (n-C14:1) | (R)-3-hydroxy-cis-myristol-7-eoyl-[acyl-carrier protein] → H2O + trans-3-cis-7-myristoleoyl-[acyl-carrier protein] | cytosol | 4.2.1.59, 4.2.1.58, 4.2.1.60, 4.2.1.61 | - | -
rxn08390_c0: enoyl-[acyl-carrier-protein] reductase (NADH) (n-C14:1) | H+ + NADH + trans-3-cis-7-myristoleoyl-[acyl-carrier protein] ⇌ NAD + Tetradecenoyl-ACP | cytosol | 1.3.1.9 | MAGs_co_1366_fna16_6722_5946 | -
rxn08000_c0: 3-oxoacyl-[acyl-carrier-protein] synthase (n-C16:1) | H+ + Malonyl-acyl-carrierprotein- + Tetradecenoyl-ACP → CO2 + ACP + 3-oxo-cis-palm-9-eoyl-[acyl-carrier protein] | cytosol | 2.3.1.179, 2.3.1.41 | MAGs_co_1366_fna34_4678_5937 | -
rxn07991_c0: 3-oxoacyl-[acyl-carrier-protein] reductase (n-C16:1) | H+ + NADPH + 3-oxo-cis-palm-9-eoyl-[acyl-carrier protein] ⇌ NADP + (R)-3-hydroxy-cis-palm-9-eoyl-[acyl-carrier protein] | cytosol | 1.1.1.100 | MAGs_co_1366_fna35_4748_5482 | -
rxn07978_c0: 3-hydroxyacyl-[acyl-carrier-protein] dehydratase (n-C16:1) | (R)-3-hydroxy-cis-palm-9-eoyl-[acyl-carrier protein] → H2O + trans-3-cis-9-palmitoleoyl-[acyl-carrier protein] | cytosol | 4.2.1.59, 4.2.1.58, 4.2.1.60, 4.2.1.61 | - | -
rxn08394_c0: enoyl-[acyl-carrier-protein] reductase (NADH) (n-C16:1) | H+ + NADH + trans-3-cis-9-palmitoleoyl-[acyl-carrier protein] ⇌ NAD + Hexadecenoyl-ACP | cytosol | 1.3.1.9 | MAGs_co_1366_fna16_6722_5946 | -
rxn08002_c0: 3-oxoacyl-[acyl-carrier-protein] synthase (n-C18:1) | H+ + Malonyl-acyl-carrierprotein- + Hexadecenoyl-ACP → CO2 + ACP + 3-oxo-cis-vacc-11-enoyl-[acyl-carrier protein] | cytosol | 2.3.1.179, 2.3.1.41 | MAGs_co_1366_fna34_4678_5937 | -
rxn07993_c0: 3-oxoacyl-[acyl-carrier-protein] reductase (n-C18:1) | H+ + NADPH + 3-oxo-cis-vacc-11-enoyl-[acyl-carrier protein] ⇌ NADP + (R)-3-hydroxy-cis-vacc-11-enoyl-[acyl-carrier protein] | cytosol | 1.1.1.100 | MAGs_co_1366_fna35_4748_5482 | -
rxn07980_c0: 3-hydroxyacyl-[acyl-carrier-protein] dehydratase (n-C18:1) | (R)-3-hydroxy-cis-vacc-11-enoyl-[acyl-carrier protein] → H2O + trans-3-cis-11-vacceoyl-[acyl-carrier protein] | cytosol | 4.2.1.59, 4.2.1.58, 4.2.1.60, 4.2.1.61 | - | -
rxn08398_c0: enoyl-[acyl-carrier-protein] reductase (NADH) (n-C18:1) | H+ + NADH + trans-3-cis-11-vacceoyl-[acyl-carrier protein] ⇌ NAD + Octadecenoyl-ACP | cytosol | 1.3.1.9 | MAGs_co_1366_fna16_6722_5946 | -
rxn13667_c0: b-ketoacyl synthetase (Iso-C14:0) | 12 H+ + 8 NADPH + 4 Malonyl-acyl-carrierprotein- + Iso-C6:0 ACP → 4 H2O + 8 NADP + 4 CO2 + 4 ACP + Iso-C14:0 ACP | cytosol | 2.3.1.179, 2.3.1.41 | MAGs_co_1366_fna34_4678_5937 | -
rxn13668_c0: b-ketoacyl synthetase (Iso-C15:0) | 12 H+ + 8 NADPH + 4 Malonyl-acyl-carrierprotein- + Iso-C7:0 ACP → 4 H2O + 8 NADP + 4 CO2 + 4 ACP + iso-C15:0 ACP | cytosol | 2.3.1.179, 2.3.1.41 | MAGs_co_1366_fna34_4678_5937 | -
rxn13669_c0: b-ketoacyl synthetase (C15:0) | 15 H+ + 10 NADPH + 5 Malonyl-acyl-carrierprotein- + Fatty Acid (n-C5:0 ACP) → 5 H2O + 10 NADP + 5 CO2 + 5 ACP + pentadecanoyl-ACP (n-C15:0ACP) | cytosol | 2.3.1.179, 2.3.1.41 | MAGs_co_1366_fna34_4678_5937 | -
rxn13671_c0: b-ketoacyl synthetase (Iso-C16:0) | 15 H+ + 10 NADPH + 5 Malonyl-acyl-carrierprotein- + Iso-C6:0 ACP → 5 H2O + 10 NADP + 5 CO2 + 5 ACP + Iso-C16:0 ACP | cytosol | 2.3.1.179, 2.3.1.41 | MAGs_co_1366_fna34_4678_5937 | -
rxn13673_c0: b-ketoacyl synthetase (C17:0) | 18 H+ + 12 NADPH + 6 Malonyl-acyl-carrierprotein- + Fatty Acid (n-C5:0 ACP) → 6 H2O + 12 NADP + 6 CO2 + 6 ACP + heptadecanoyl-ACP (n-C17:0ACP) | cytosol | 2.3.1.179, 2.3.1.41 | MAGs_co_1366_fna34_4678_5937 | -
rxn27984_c0: MALONYL-ACPDECARBOX-RXN | H+ + Malonyl-acyl-carrierprotein- → CO2 + Acetyl-ACP | cytosol | 2.3.1.179, 2.3.1.41 | MAGs_co_1366_fna34_4678_5937 | -
rxn05347_c0: Acyl-[acyl-carrier-protein]:malonyl-[acyl-carrier-protein] C-acyltransferase (decarboxylating) | H+ + Malonyl-acyl-carrierprotein- + Acetyl-ACP → CO2 + Acetoacetyl-ACP + ACP | cytosol | 2.3.1.179, 2.3.1.41 | MAGs_co_1366_fna267_298_1083 or MAGs_co_1366_fna34_4678_5937 or MAGs_co_1366_fna35_3781_4725 | -

Genes: MAGs_co_1366_fna16_6722_5946, MAGs_co_1366_fna35_3781_4725, MAGs_co_1366_fna35_4748_5482, MAGs_co_1366_fna267_298_1083, MAGs_co_1366_fna34_4678_5937